Ectocarpus_orthofinder (natJimenez/eukaryo_methods): TCA cycle
Organism: an organism or community that the file does not name
15 reactions and 16 genes.

- CoA + GTP + Succinate <-> GDP + Phosphate + Succinyl-CoA in the mitochondria. succinyl-CoA ligase (GDP-forming), encoded by CBJ26646.1 and CBJ28950.1.
- CoA + S-Succinyldihydrolipoamide + H+ <-> Dihydrolipoamide + Succinyl-CoA in the mitochondria. 2-oxoglutarate dehydrogenase E2 component (EC 2.3.1.61), encoded by CBJ27482.1.
- ATP + CoA + Succinate + H+ <-> ADP + Phosphate + Succinyl-CoA in the mitochondria. succinyl-CoA ligase (ADP-forming) (EC 6.2.1.5), encoded by CBJ26646.1 and CBJ28950.1.
- 2-Oxoglutarate + H+ + Lipoamide -> CO2 + S-Succinyldihydrolipoamide in the mitochondria. 2-oxoglutarate dehydrogenase E1 component, encoded by CBJ29533.1.
- Acetyl-CoA + H2O + Oxaloacetate -> Citrate + CoA + H+ in the mitochondria. citrate synthase, mitochondrial (EC 2.3.3.1, 2.3.3.16, 2.3.3.3), encoded by CBN76071.1.
- Citrate <-> Isocitrate in the mitochondria. Aconitate hydratase, mitochondrial (EC 4.2.1.3), encoded by CBJ30630.1.
- ATP + Bicarbonate + Pyruvate -> ADP + H+ + Oxaloacetate + Phosphate in the cytosol. Pyruvate carboxylase, encoded by CBN79581.1.
- ATP + Oxaloacetate -> ADP + CO2 + Phosphoenolpyruvate in the cytosol. phosphoenolpyruvate carboxykinase (EC 4.1.1.49), encoded by CBJ26625.1.
- H+ + NADH + Oxaloacetate <-> L-Malate + NAD+ in the chloroplast. malate dehydrogenase, chloroplast (EC 1.1.1.299, 1.1.1.37), encoded by CBN78787.1.
- H+ + NADH + Oxaloacetate <-> L-Malate + NAD+ in the mitochondria. malate dehydrogenase, mitochondrial (EC 1.1.1.299, 1.1.1.37), encoded by CBJ32518.1.
- Fumarate + H2O <-> L-Malate in the mitochondria. fumarate hydratase (EC 4.2.1.2), encoded by (CBN75550.1) or (CBJ30095.1).
- Isocitrate + NADP+ <-> 2-Oxoglutarate + CO2 + NADPH in the cytosol. isocitrate dehydrogenase (NADP), encoded by CBJ26877.1.
- Succinate + Ubiquinone <-> Fumarate + Ubiquinol in the mitochondria. succinate dehydrogenase (ubiquinone), encoded by CBN75209.1 and CBJ32043.1.
- FAD + Succinate -> FADH2 + Fumarate in the mitochondria. succinate dehydrogenase Complex II, encoded by CBN78408.1.
- ATP + Oxaloacetate -> ADP + CO2 + Phosphoenolpyruvate in the mitochondria. phosphoenolpyruvate carboxykinase, mitochondria (EC 4.1.1.49), encoded by CBJ26625.1.